# beta-Alanine metabolism - Escherichia coli O157:H7 TW14359 (EHEC)
KEGG pathway etw00410
Organism: Escherichia coli O157:H7 TW14359 (EHEC) (Prokaryotes > Bacteria > Enterobacteria > Escherichia)
Genes are placed on KEGG's reference pathway by orthology. The organism may not use every step.
Class: Metabolism > Metabolism of other amino acids

Reactions
* Propenoyl-CoA <=> 3-Hydroxypropionyl-CoA. 3-Hydroxypropionyl-CoA <=> Propenoyl-CoA + H2O (R03045, EC 4.2.1.17). Catalysed by 3-hydroxyacyl-CoA dehydrogenase / enoyl-CoA hydratase / 3-hydroxybutyryl-CoA epimerase: ECSP_3215; 3-hydroxyacyl-CoA dehydrogenase / enoyl-CoA hydratase / 3-hydroxybutyryl-CoA epimerase / enoyl-CoA isomerase: fadB (ECSP_4899).
* beta-Alanine <=> 3-Oxopropanoate. beta-Alanine + 2-Oxoglutarate <=> 3-Oxopropanoate + L-Glutamate (R00908, EC 2.6.1.19). Catalysed by 4-aminobutyrate aminotransferase: puuE (ECSP_1827); 4-aminobutyrate aminotransferase / (S)-3-amino-2-methylpropionate transaminase / 5-aminovalerate transaminase: gabT (ECSP_3607).
* beta-Alanine => Pantothenate. ATP + (R)-Pantoate + beta-Alanine <=> AMP + Diphosphate + Pantothenate (R02473, EC 6.3.2.1). Catalysed by pantoate--beta-alanine ligase: panC (ECSP_0134).
* L-Aspartate => beta-Alanine. L-Aspartate <=> beta-Alanine + CO2 (R00489, EC 4.1.1.11, 4.1.1.15). Catalysed by aspartate 1-decarboxylase: panD (ECSP_0132); glutamate decarboxylase: gadB (ECSP_1978), gadA (ECSP_4507).
* 5,6-Dihydrouracil <=> Uracil. 5,6-Dihydrouracil + NAD+ <=> Uracil + NADH + H+ (R00977, EC 1.3.1.1). Catalysed by dihydropyrimidine dehydrogenase (NAD+) subunit PreT: yeiT (ECSP_3024); dihydropyrimidine dehydrogenase (NAD+) subunit PreA: yeiA (ECSP_3025).
* 5,6-Dihydrouracil <=> 3-Ureidopropionate. 5,6-Dihydrouracil + H2O <=> 3-Ureidopropionate (R02269, EC 3.5.2.2). Catalysed by dihydropyrimidinase: hyuA (ECSP_3843).
* 4-Aminobutyraldehyde => 4-Aminobutanoate. 4-Aminobutyraldehyde + NAD+ + H2O <=> 4-Aminobutanoate + NADH + H+ (R02549, EC 1.2.1.19). Catalysed by aminobutyraldehyde dehydrogenase: ydcW (ECSP_1924).

Compounds on the reference map, across all species
Acetyl-CoA; L-Aspartate; Malonyl-CoA; beta-Alanine; Propanoyl-CoA; Uracil; L-Histidine; 3-Oxopropanoate; Spermidine; 4-Aminobutanoate; Malonate; Carnosine; 5,6-Dihydrouracil; 4-Aminobutyraldehyde; Spermine; Propynoate; Pantothenate; Propenoyl-CoA; 1,3-Diaminopropane; 3-Hydroxypropanoate; N-Acetyl-beta-alanine; beta-Alanyl-N(pi)-methyl-L-histidine; beta-Alanyl-CoA; 3-Ureidopropionate; D-4'-Phosphopantothenate; Quinolinate; beta-Alanyl-L-arginine; beta-Alanyl-L-lysine; 3-Aminopropanal; 3-Hydroxypropionyl-CoA; beta-Nitropropanoate; 3-Aminopropiononitrile

Related pathways
* Fatty acid biosynthesis; Pyrimidine metabolism; Alanine, aspartate and glutamate metabolism; Arginine and proline metabolism; Cyanoamino acid metabolism; Propanoate metabolism; Pantothenate and CoA biosynthesis
